# Butanoate metabolism - Azoarcus sp. CIB
KEGG pathway azi00650
Organism: Azoarcus sp. CIB (Prokaryotes > Bacteria > Betaproteobacteria > Azoarcus)
The steps and any description are KEGG's general ones. This genome's genes are matched to them by orthology.
Class: Metabolism > Carbohydrate metabolism

## Reactions
* Acetyl-CoA <=> Acetoacetyl-CoA. 2 Acetyl-CoA <=> CoA + Acetoacetyl-CoA (R00238, EC 2.3.1.16, 2.3.1.9). Catalysed by acetyl-CoA C-acetyltransferase: AzCIB_0429, AzCIB_2515, AzCIB_2519, AzCIB_2936, AzCIB_2730, AzCIB_4488, AzCIB_4205, AzCIB_1781.
* (S)-3-Hydroxy-3-methylglutaryl-CoA => Acetoacetate + Acetyl-CoA. (S)-3-Hydroxy-3-methylglutaryl-CoA <=> Acetyl-CoA + Acetoacetate (R01360, EC 4.1.3.4). Catalysed by hydroxymethylglutaryl-CoA lyase: AzCIB_0432.
* Succinate semialdehyde => Succinate. Succinate semialdehyde + NAD+ + H2O <=> Succinate + NADH + H+ (R00713, EC 1.2.1.16). Catalysed by succinate-semialdehyde dehydrogenase / glutarate-semialdehyde dehydrogenase: AzCIB_2663.
* Succinate semialdehyde => Succinate. Succinate semialdehyde + NADP+ + H2O <=> Succinate + NADPH + H+ (R00714, EC 1.2.1.16, 1.2.1.79). Catalysed by succinate-semialdehyde dehydrogenase / glutarate-semialdehyde dehydrogenase: AzCIB_2663.
* Acetoacetate <=> Acetoacetyl-CoA. Succinyl-CoA + Acetoacetate <=> Succinate + Acetoacetyl-CoA (R00410, EC 2.8.3.5). Catalysed by 3-oxoacid CoA-transferase subunit A: AzCIB_3998; 3-oxoacid CoA-transferase subunit B: AzCIB_3997.
* Acetoacetate => Acetoacetyl-CoA. ATP + Acetoacetate + CoA <=> AMP + Diphosphate + Acetoacetyl-CoA (R01357, EC 6.2.1.16). Catalysed by acetoacetyl-CoA synthetase: AzCIB_1303, AzCIB_3170.
* Succinate <=> Fumarate. Quinone + Succinate <=> Hydroquinone + Fumarate (R02164, EC 1.3.5.1). Catalysed by succinate dehydrogenase flavoprotein subunit: AzCIB_1868; succinate dehydrogenase iron-sulfur subunit: AzCIB_1867, AzCIB_2410; succinate dehydrogenase cytochrome b subunit: AzCIB_1870, AzCIB_2412; succinate dehydrogenase membrane anchor subunit: AzCIB_1869, AzCIB_2411; succinate dehydrogenase flavoprotein subunit: AzCIB_0446; succinate dehydrogenase iron-sulfur subunit: AzCIB_0447; succinate dehydrogenase subunit C: AzCIB_0448; succinate dehydrogenase subunit D: AzCIB_0449.
* Pyruvate => (S)-2-Acetolactate. (S)-2-Acetolactate + CO2 <=> 2 Pyruvate (R00226, EC 2.2.1.6). Catalysed by acetolactate synthase I/II/III large subunit: AzCIB_3525, AzCIB_3049; acetolactate synthase I/III small subunit: AzCIB_3526, AzCIB_3048.
* (R)-Acetoin <=> (R,R)-Butane-2,3-diol. (R,R)-Butane-2,3-diol + NAD+ <=> (R)-Acetoin + NADH + H+ (R02946, EC 1.1.1.4). Catalysed by meso-butanediol dehydrogenase / (S,S)-butanediol dehydrogenase / diacetyl reductase: AzCIB_2472.
* Diacetyl => (R)-Acetoin. (R)-Acetoin + NAD+ <=> Diacetyl + NADH + H+ (R02855, EC 1.1.1.303). Catalysed by meso-butanediol dehydrogenase / (S,S)-butanediol dehydrogenase / diacetyl reductase: AzCIB_2472.
* Diacetyl => (S)-Acetoin. Diacetyl + NADH + H+ <=> (S)-Acetoin + NAD+ (R09078, EC 1.1.1.304). Catalysed by meso-butanediol dehydrogenase / (S,S)-butanediol dehydrogenase / diacetyl reductase: AzCIB_2472; meso-butanediol dehydrogenase / (S,S)-butanediol dehydrogenase / diacetyl reductase: AzCIB_1476.
* (S)-Acetoin <=> (S,S)-Butane-2,3-diol. (S,S)-Butane-2,3-diol + NAD+ <=> (S)-Acetoin + NADH + H+ (R03707, EC 1.1.1.76). Catalysed by meso-butanediol dehydrogenase / (S,S)-butanediol dehydrogenase / diacetyl reductase: AzCIB_2472; meso-butanediol dehydrogenase / (S,S)-butanediol dehydrogenase / diacetyl reductase: AzCIB_1476.
* Pyruvate => Acetyl-CoA. 2 Reduced ferredoxin + Acetyl-CoA + CO2 + 2 H+ <=> 2 Oxidized ferredoxin + Pyruvate + CoA (R01196, EC 1.2.7.1, 1.2.7.11). Catalysed by 2-oxoglutarate/2-oxoacid ferredoxin oxidoreductase subunit alpha: AzCIB_1255, AzCIB_2856, AzCIB_4480; 2-oxoglutarate/2-oxoacid ferredoxin oxidoreductase subunit beta: AzCIB_1256, AzCIB_2855, AzCIB_4479; pyruvate-ferredoxin/flavodoxin oxidoreductase: AzCIB_2887.
* Butanal => Butanoyl-CoA. Butanal + CoA + NAD+ <=> Butanoyl-CoA + NADH + H+ (R01172, EC 1.2.1.10, 1.2.1.87). Catalysed by acetaldehyde/propanal dehydrogenase: AzCIB_1508, AzCIB_4410.
* Butanoyl-CoA => Crotonoyl-CoA. Butanoyl-CoA + FAD <=> FADH2 + Crotonoyl-CoA (R01175, EC 1.3.8.1). Catalysed by butyryl-CoA dehydrogenase: AzCIB_0430.
* Crotonoyl-CoA <=> (S)-3-Hydroxybutanoyl-CoA. (S)-3-Hydroxybutanoyl-CoA <=> Crotonoyl-CoA + H2O (R03026, EC 4.2.1.150, 4.2.1.17). Catalysed by enoyl-CoA hydratase: AzCIB_0640, AzCIB_1939, AzCIB_2914; short-chain-enoyl-CoA hydratase: AzCIB_2426, AzCIB_4609; 3-hydroxyacyl-CoA dehydrogenase / enoyl-CoA hydratase / 3-hydroxybutyryl-CoA epimerase: AzCIB_4204; 3-hydroxyacyl-CoA dehydrogenase / enoyl-CoA hydratase / 3-hydroxybutyryl-CoA epimerase / enoyl-CoA isomerase: AzCIB_2517.
* (S)-3-Hydroxybutanoyl-CoA <=> Acetoacetyl-CoA. (S)-3-Hydroxybutanoyl-CoA + NAD+ <=> Acetoacetyl-CoA + NADH + H+ (R01975, EC 1.1.1.35). Catalysed by 3-hydroxyacyl-CoA dehydrogenase / enoyl-CoA hydratase / 3-hydroxybutyryl-CoA epimerase: AzCIB_4204; 3-hydroxyacyl-CoA dehydrogenase / enoyl-CoA hydratase / 3-hydroxybutyryl-CoA epimerase / enoyl-CoA isomerase: AzCIB_2517; 3-hydroxyacyl-CoA dehydrogenase: AzCIB_4201.
* (S)-3-Hydroxybutanoyl-CoA <=> Acetoacetyl-CoA. (S)-3-Hydroxybutanoyl-CoA + NADP+ <=> Acetoacetyl-CoA + NADPH + H+ (R01976, EC 1.1.1.157). Catalysed by 3-hydroxybutyryl-CoA dehydrogenase: AzCIB_0335, AzCIB_1938, AzCIB_2434, AzCIB_2915, AzCIB_3055, AzCIB_4486.
* (S)-3-Hydroxybutanoyl-CoA <=> (R)-3-Hydroxybutanoyl-CoA (R03276, EC 5.1.2.3). Catalysed by 3-hydroxyacyl-CoA dehydrogenase / enoyl-CoA hydratase / 3-hydroxybutyryl-CoA epimerase: AzCIB_4204; 3-hydroxyacyl-CoA dehydrogenase / enoyl-CoA hydratase / 3-hydroxybutyryl-CoA epimerase / enoyl-CoA isomerase: AzCIB_2517.
* (R)-3-Hydroxybutanoyl-CoA <=> Acetoacetyl-CoA. (R)-3-Hydroxybutanoyl-CoA + NADP+ <=> Acetoacetyl-CoA + NADPH + H+ (R01977, EC 1.1.1.36). Catalysed by acetoacetyl-CoA reductase: AzCIB_3060, AzCIB_3061.
* (R)-3-Hydroxybutanoyl-CoA <=> Crotonoyl-CoA. (R)-3-Hydroxybutanoyl-CoA <=> Crotonoyl-CoA + H2O (R03027, EC 4.2.1.55). Catalysed by 3-hydroxybutyryl-CoA dehydratase: AzCIB_3317.
* (R)-3-Hydroxybutanoyl-CoA <=> Poly-beta-hydroxybutyrate. n (R)-3-Hydroxybutanoyl-CoA <=> Poly-beta-hydroxybutyrate + n CoA (R04254, EC 2.3.1.304). Catalysed by poly[(R)-3-hydroxyalkanoate] polymerase subunit PhaC: AzCIB_0425, AzCIB_3062, AzCIB_3097.
* 2-Hydroxyglutarate <=> 2-Hydroxyglutaryl-CoA. Acetyl-CoA + 2-Hydroxyglutarate <=> Acetate + 2-Hydroxyglutaryl-CoA (R04000, EC 2.8.3.12). Catalysed by glutaconate CoA-transferase, subunit A: AzCIB_2105; glutaconate CoA-transferase, subunit B: AzCIB_2106.
* Succinyl-CoA <=> Succinate. Succinyl-CoA + Acetate <=> Acetyl-CoA + Succinate (R10343, EC 2.8.3.18). Catalysed by succinyl-CoA:acetate CoA-transferase: AzCIB_4145.
* meso-2,3-Butanediol <=> (R)-Acetoin. meso-2,3-Butanediol + NAD+ <=> (R)-Acetoin + NADH + H+ (R10505, EC 1.1.1.-). Catalysed by meso-butanediol dehydrogenase / (S,S)-butanediol dehydrogenase / diacetyl reductase: AzCIB_2472; meso-butanediol dehydrogenase / (S,S)-butanediol dehydrogenase / diacetyl reductase: AzCIB_1476.
